One subsystem of AGORA2 Lactobacillus paracasei UW1, a genome-scale metabolic model of Lactobacillus paracasei UW1, version 2.01: 3 reactions and 3 genes.
Reactions are grouped by the subsystem they have in other AGORA2 strains.

- D-Galactarate → 5-Dehydro-4-deoxy-D-glucarate + H2O in the cytoplasm. galactarate dehydratase (EC 4.2.1.42), encoded by LCAUW1_RS03950 or WP_003599425.1.
- D-glucarate(2-) → 5-Dehydro-4-deoxy-D-glucarate + H2O in the cytoplasm. glucarate dehydratase (EC 4.2.1.40), encoded by WP_003597211.1.
- D-glucarate(2-) → 2-Dehydro-3-deoxy-D-glucarate + H2O in the cytoplasm. D-glucarate hydro-lyase (EC 4.2.1.40), encoded by WP_003597211.1.

Genes: LCAUW1_RS03950, WP_003599425.1, WP_003597211.1

Subsystem: Ascorbate and aldarate metabolism